Thiamine metabolism in Subdoligranulum variabile
Subsystem of Subdoligranulum_variabile (ChildrenGutMicrobialGEMs), a genome-scale metabolic model of Subdoligranulum variabile. It holds 7 reactions.

reaction | equation | compartment | EC | gene rule | PMID
1-Deoxy-D-xylulose-5-phosphate pyruvate-lyase (carboxylating) | H+ + Glyceraldehyde3-phosphate + Pyruvate → CO2 + 1-deoxy-D-xylulose5-phosphate | cytosol | 2.2.1.7 | - | -
ATP:4-amino-5-hydroxymethyl-2-methylpyrimidine 5-phosphotransferase | ATP + Toxopyrimidine ⇌ ADP + 4-Amino-5-phosphomethyl-2-methylpyrimidine | cytosol | 2.7.1.49 | - | -
ATP:4-amino-2-methyl-5-phosphomethylpyrimidine phosphotransferase | ATP + 4-Amino-5-phosphomethyl-2-methylpyrimidine ⇌ ADP + 4-Amino-2-methyl-5-diphosphomethylpyrimidine | cytosol | 2.7.4.7 | - | -
2-Methyl-4-amino-5-hydroxymethylpyrimidine-diphosphate:4-methyl-5- | H+ + 4-Methyl-5--2-phosphoethyl-thiazole + 4-Amino-2-methyl-5-diphosphomethylpyrimidine ⇌ PPi + Thiamine phosphate | cytosol | 2.5.1.3 | - | -
ATP:thiamin-phosphate phosphotransferase | ATP + Thiamine phosphate → ADP + TPP | cytosol | 2.7.4.16 | unknown gene | -
ATP:thiamin pyrophosphotransferase | ATP + Thiamin ⇌ AMP + TPP | cytosol | 2.7.6.2 | - | -
ATP:4-methyl-5-(2-hydroxyethyl)-thiazole 2-phosphotransferase | ATP + 4-Methyl-5--2-hydroxyethyl-thiazole ⇌ ADP + 4-Methyl-5--2-phosphoethyl-thiazole | cytosol | 2.7.1.50 | - | -